AGORA 1.03 Bifidobacterium longum longum ATCC 55813: Glycolysis/gluconeogenesis
Organism: Bifidobacterium longum longum ATCC 55813
22 reactions and 20 genes.

1. alcohol dehydrogenase (ethanol) (ALCD2x), EC 1.1.1.1, 1.1.1.71
   ethanol + Nicotinamide adenine dinucleotide <-> acetaldehyde + proton + Nicotinamide adenine dinucleotide - reduced  (cytosol)
   Genes: 548480.3.peg.1105 or 548480.3.peg.585

2. Aldehyde Dehydrogenase (Acetaldehyde, NAD) (ALDD2x), EC 1.2.1.3, 1.2.1.5
   acetaldehyde + Water + Nicotinamide adenine dinucleotide -> acetate + 2 proton + Nicotinamide adenine dinucleotide - reduced  (cytosol)
   Genes: 548480.3.peg.202

3. Enolase (ENO), EC 4.2.1.11
   D-Glycerate 2-phosphate <-> Water + Phosphoenolpyruvate  (cytosol)
   Genes: 548480.3.peg.97

4. Pyruvate Kinase (PYK), EC 2.7.1.40
   ADP + proton + Phosphoenolpyruvate -> ATP + pyruvate  (cytosol)
   Genes: 548480.3.peg.62

5. L-Lactate Dehydrogenase (LDH_L), EC 1.1.1.27
   (S)-lactate + Nicotinamide adenine dinucleotide <-> proton + Nicotinamide adenine dinucleotide - reduced + pyruvate  (cytosol)
   Genes: 548480.3.peg.1212 or 548480.3.peg.1331

6. pyruvate dehydrogenase (lipoamide) (PDHa), EC 1.2.4.1
   proton + lipoamide + pyruvate -> S-Acetyldihydrolipoamide + carbon dioxide  (cytosol)

7. pyruvate dehydrogenase (dihydrolipoamide) reversible (PDHbr), EC 2.3.1.12, 2.3.1.168
   S-Acetyldihydrolipoamide + Coenzyme A <-> Acetyl-CoA + dihydrolipoamide  (cytosol)

8. pyruvate dehydrogenase (dihydrolipoamide dehydrogenase) (PDHc)
   dihydrolipoamide + Nicotinamide adenine dinucleotide -> proton + lipoamide + Nicotinamide adenine dinucleotide - reduced  (cytosol)
   Genes: 548480.3.peg.149 or 548480.3.peg.634

9. glucose-1-phosphate adenylyltransferase (GLGC), EC 2.7.7.27
   ATP + D-Glucose 1-phosphate + proton -> ADP alpha-D-glucoside(2-) + Diphosphate  (cytosol)
   Genes: 548480.3.peg.332

10. Polyphosphate glucokinase (EC 2.7.1.63) (GLKKpppi)
   D-glucose + triphosphate(5-) -> D-Glucose 6-phosphate + proton + Diphosphate  (cytosol)
   Genes: 548480.3.peg.881

11. alpha-D-Glucose 6-phosphate ketol-isomerase (G6PI), EC 5.1.3.15, 5.3.1.9
   D-Glucose 6-phosphate <-> beta-D-glucose 6-phosphate  (cytosol)
   Genes: 548480.3.peg.1873

12. beta-D-Glucose 6-phosphate ketol-isomerase (G6PI3), EC 5.3.1.9
   beta-D-glucose 6-phosphate <-> D-Fructose 6-phosphate  (cytosol)
   Genes: 548480.3.peg.1873

13. Phosphofructokinase (PFK), EC 2.7.1.11
   ATP + D-Fructose 6-phosphate -> ADP + D-Fructose 1,6-bisphosphate + proton  (cytosol)

14. Fructose-Bisphosphate Aldolase (FBA), EC 4.1.2.13
   D-Fructose 1,6-bisphosphate <-> Dihydroxyacetone phosphate + Glyceraldehyde 3-phosphate  (cytosol)
   Genes: 548480.3.peg.1479

15. Triose-Phosphate Isomerase (TPI), EC 5.3.1.1
   Dihydroxyacetone phosphate <-> Glyceraldehyde 3-phosphate  (cytosol)
   Genes: 548480.3.peg.1214

16. Glyceraldehyde-3-Phosphate Dehydrogenase (GAPD), EC 1.2.1.12, 1.2.1.59
   Glyceraldehyde 3-phosphate + Nicotinamide adenine dinucleotide + hydrogenphosphate <-> 3-Phospho-D-glyceroyl phosphate + proton + Nicotinamide adenine dinucleotide - reduced  (cytosol)
   Genes: 548480.3.peg.1387

17. Acylphosphatase (ACYP), EC 3.6.1.7
   3-Phospho-D-glyceroyl phosphate + Water -> 3-Phospho-D-glycerate + proton + hydrogenphosphate  (cytosol)
   Genes: 548480.3.peg.1316

18. Phosphoglycerate Kinase (PGK), EC 2.7.2.3
   3-Phospho-D-glycerate + ATP <-> 3-Phospho-D-glyceroyl phosphate + ADP  (cytosol)
   Genes: 548480.3.peg.1215

19. Phosphoglycerate Mutase (PGM), EC 5.4.2.1, 5.4.2.11, 5.4.2.12
   D-Glycerate 2-phosphate <-> 3-Phospho-D-glycerate  (cytosol)
   Genes: 548480.3.peg.662

20. Glucose-6-Phosphate Isomerase (PGI), EC 5.3.1.9
   D-Glucose 6-phosphate <-> D-Fructose 6-phosphate  (cytosol)
   Genes: 548480.3.peg.1873

21. Phosphoglucomutase (PGMT), EC 5.4.2.2, 5.4.2.5, 5.4.2.8
   D-Glucose 1-phosphate <-> D-Glucose 6-phosphate  (cytosol)
   Genes: 548480.3.peg.637 or 548480.3.peg.78

22. Hexokinase (D-Glucose:ATP) (HEX1), EC 2.7.1.1, 2.7.1.2
   ATP + D-glucose -> ADP + D-Glucose 6-phosphate + proton  (cytosol)